A KEGG organism pathway
Organism: Rhodopseudomonas palustris CGA009 (Prokaryotes > Bacteria > Alphaproteobacteria > Rhodopseudomonas) (part 4 of 9)
Projected from a reference pathway through KEGG orthologs, so not all of it need apply to this organism.

[Reaction sequence 53]
Step 1: L-Proline <=> (S)-1-Pyrroline-5-carboxylate. L-Proline + Quinone <=> (S)-1-Pyrroline-5-carboxylate + Hydroquinone (R01253, EC 1.5.5.2). Catalysed by RHH-type transcriptional regulator, proline utilization regulon repressor / proline dehydrogenase / delta 1-pyrroline-5-carboxylate dehydrogenase: putA (TX73_008115).
Step 2: (S)-1-Pyrroline-5-carboxylate <=> L-Glutamate 5-semialdehyde. L-Glutamate 5-semialdehyde <=> (S)-1-Pyrroline-5-carboxylate + H2O (R03314). Non-enzymatic.
Step 3: L-Glutamate 5-semialdehyde <=> L-Glutamate. L-Glutamate 5-semialdehyde + NADP+ + H2O <=> L-Glutamate + NADPH + H+ (R13148, EC 1.2.1.88). Catalysed by RHH-type transcriptional regulator, proline utilization regulon repressor / proline dehydrogenase / delta 1-pyrroline-5-carboxylate dehydrogenase: putA.

[Reaction sequence 54]
Step 1: UDP-glucose <=> UDP-glucuronate. UDP-glucose + H2O + 2 NAD+ <=> UDP-glucuronate + 2 NADH + 2 H+ (R00286, EC 1.1.1.22). Catalysed by UDPglucose 6-dehydrogenase: TX73_020820.
Step 2: UDP-glucuronate <=> UDP-D-galacturonate (R01385, EC 5.1.3.6). Catalysed by UDP-glucuronate 4-epimerase: TX73_020625.

[Reaction sequence 55 (genes listed for only part of it)]
Step 1: Uroporphyrinogen III <=> Precorrin 2. 2 S-Adenosyl-L-methionine + Uroporphyrinogen III <=> 2 S-Adenosyl-L-homocysteine + Precorrin 2 (R03194, EC 2.1.1.107). Catalysed by uroporphyrin-III C-methyltransferase / precorrin-2 dehydrogenase / sirohydrochlorin ferrochelatase: cysG (TX73_021850); uroporphyrin-III C-methyltransferase: cobA (TX73_010730).
Step 2: Precorrin 2 <=> Sirohydrochlorin. Precorrin 2 + NAD+ <=> Sirohydrochlorin + NADH + H+ (R03947, EC 1.3.1.76). Catalysed by uroporphyrin-III C-methyltransferase / precorrin-2 dehydrogenase / sirohydrochlorin ferrochelatase: cysG.
Step 3: Sirohydrochlorin <=> Cobalt-sirohydrochlorin. Reaction R05807. No gene is listed for this step.
Step 4: Cobalt-sirohydrochlorin <=> Cobalt-factor III. Cobalt-sirohydrochlorin + S-Adenosyl-L-methionine <=> Cobalt-factor III + S-Adenosyl-L-homocysteine (R05808, EC 2.1.1.151). Catalysed by precorrin-2/cobalt-factor-2 C20-methyltransferase: TX73_010765.
Step 5: Cobalt-factor III <=> Cobalt-precorrin 4. S-Adenosyl-L-methionine + Cobalt-factor III + Reduced acceptor <=> S-Adenosyl-L-homocysteine + Cobalt-precorrin 4 + Acceptor (R11580, EC 2.1.1.272). Catalysed by precorrin-3B C17-methyltransferase / cobalt-factor III methyltransferase: cobJ (TX73_010760).
Step 6: Cobalt-precorrin 4 <=> Cobalt-precorrin 5A. Cobalt-precorrin 4 + S-Adenosyl-L-methionine <=> Cobalt-precorrin 5A + S-Adenosyl-L-homocysteine (R05810, EC 2.1.1.271). Catalysed by precorrin-4/cobalt-precorrin-4 C11-methyltransferase: cobM (TX73_010740).
Step 7: Cobalt-precorrin 5A <=> Cobalt-precorrin 5B. Cobalt-precorrin 5A + H2O <=> Cobalt-precorrin 5B + Acetaldehyde (R07772, EC 3.7.1.12). Catalysed by cobalt-precorrin 5A hydrolase: TX73_010745.
Step 8: Cobalt-precorrin 5B <=> Cobalt-precorrin 6. Reaction R07773. No gene is listed for this step.
Step 9: Cobalt-precorrin 6 <=> Cobalt-dihydro-precorrin 6. Cobalt-precorrin 6 + NADH + H+ <=> Cobalt-dihydro-precorrin 6 + NAD+ (R05812, EC 1.3.1.106). Catalysed by precorrin-6A/cobalt-precorrin-6A reductase: TX73_010755.
Step 10: Cobalt-dihydro-precorrin 6 <=> Cobalt-precorrin 7. Cobalt-dihydro-precorrin 6 + S-Adenosyl-L-methionine <=> Cobalt-precorrin 7 + S-Adenosyl-L-homocysteine + CO2 (R07774, EC 2.1.1.196). Catalysed by precorrin-6B C5,15-methyltransferase / cobalt-precorrin-6B C5,C15-methyltransferase: TX73_010750.
Step 11: Cobalt-precorrin 7 <=> Cobalt-precorrin 8. Cobalt-precorrin 7 + S-Adenosyl-L-methionine <=> Cobalt-precorrin 8 + S-Adenosyl-L-homocysteine (R07775, EC 2.1.1.289). Catalysed by precorrin-6B C5,15-methyltransferase / cobalt-precorrin-6B C5,C15-methyltransferase: TX73_010750.
Step 12: Cobalt-precorrin 8 <=> Cobyrinate (R05814, EC 5.4.99.60). Catalysed by precorrin-8X/cobalt-precorrin-8 methylmutase: TX73_010770.
Step 13: Cobyrinate <=> Cob(II)yrinate a,c diamide. Cobyrinate + 2 L-Glutamine + 2 ATP + 2 H2O <=> Cob(II)yrinate a,c diamide + 2 L-Glutamate + 2 ADP + 2 Orthophosphate (R05815, EC 6.3.5.11). Catalysed by cobyrinic acid a,c-diamide synthase: TX73_010735.

[Reaction sequence 56 (genes listed for only part of it)]
Step 1: Uroporphyrinogen III <=> Precorrin 2. Reaction R03194 (cysG, cobA), as in step 1 of reaction sequence 55.
Step 2: Precorrin 2 <=> Precorrin 3A. S-Adenosyl-L-methionine + Precorrin 2 <=> S-Adenosyl-L-homocysteine + Precorrin 3A + H+ (R03948, EC 2.1.1.130). Catalysed by precorrin-2/cobalt-factor-2 C20-methyltransferase: TX73_010765.
Step 3: Precorrin 3A <=> Precorrin 3B. Reaction R05217. No gene is listed for this step.
Step 4: Precorrin 3B <=> Precorrin 4. S-Adenosyl-L-methionine + Precorrin 3B <=> S-Adenosyl-L-homocysteine + Precorrin 4 (R05180, EC 2.1.1.131). Catalysed by precorrin-3B C17-methyltransferase / cobalt-factor III methyltransferase: cobJ.
Step 5: Precorrin 4 <=> Precorrin 5. S-Adenosyl-L-methionine + Precorrin 4 <=> S-Adenosyl-L-homocysteine + Precorrin 5 (R05181, EC 2.1.1.133). Catalysed by precorrin-4/cobalt-precorrin-4 C11-methyltransferase: cobM.
Step 6: Precorrin 5 <=> Precorrin 6X. Precorrin 6X + Acetate + S-Adenosyl-L-homocysteine <=> Precorrin 5 + S-Adenosyl-L-methionine + H2O (R05219, EC 2.1.1.152). Catalysed by precorrin-6A synthase: cobF (TX73_010805).
Step 7: Precorrin 6X <=> Precorrin 6Y. Precorrin 6Y + NADP+ <=> Precorrin 6X + NADPH + H+ (R05150, EC 1.3.1.54). Catalysed by precorrin-6A/cobalt-precorrin-6A reductase: TX73_010755.
Step 8: Precorrin 6Y <=> Precorrin 8X. 2 S-Adenosyl-L-methionine + Precorrin 6Y <=> 2 S-Adenosyl-L-homocysteine + Precorrin 8X + CO2 (R05149, EC 2.1.1.132). Catalysed by precorrin-6B C5,15-methyltransferase / cobalt-precorrin-6B C5,C15-methyltransferase: TX73_010750.
Step 9: Precorrin 8X <=> Hydrogenobyrinate (R05177, EC 5.4.99.61). Catalysed by precorrin-8X/cobalt-precorrin-8 methylmutase: TX73_010770.
Step 10: Hydrogenobyrinate <=> Hydrogenobyrinate a,c diamide. Hydrogenobyrinate + 2 L-Glutamine + 2 ATP + 2 H2O <=> Hydrogenobyrinate a,c diamide + 2 Orthophosphate + 2 L-Glutamate + 2 ADP (R05224, EC 6.3.5.9). Catalysed by cobyrinic acid a,c-diamide synthase: TX73_010735.
Step 11: Hydrogenobyrinate a,c diamide <=> Cob(II)yrinate a,c diamide. Hydrogenobyrinate a,c diamide + Cobalt ion + ATP + H2O <=> Cob(II)yrinate a,c diamide + Orthophosphate + ADP + H+ (R05227, EC 6.6.1.2). Catalysed by cobaltochelatase CobN: cobN (TX73_003705), cobN (TX73_012395); cobaltochelatase CobS: cobS; cobaltochelatase CobT: cobT.

[Reaction sequence 57 (genes listed for only part of it)]
Step 1: UDP-N-acetyl-alpha-D-glucosamine <=> UDP-3-O-(3-hydroxytetradecanoyl)-N-acetylglucosamine. (3R)-3-Hydroxytetradecanoyl-[acyl-carrier protein] + UDP-N-acetyl-alpha-D-glucosamine <=> Acyl-carrier protein + UDP-3-O-(3-hydroxytetradecanoyl)-N-acetylglucosamine (R04567, EC 2.3.1.129). Catalysed by UDP-N-acetylglucosamine acyltransferase: lpxA (TX73_015085).
Step 2: UDP-3-O-(3-hydroxytetradecanoyl)-N-acetylglucosamine <=> UDP-3-O-(3-hydroxytetradecanoyl)-D-glucosamine. UDP-3-O-(3-hydroxytetradecanoyl)-N-acetylglucosamine + H2O <=> UDP-3-O-(3-hydroxytetradecanoyl)-D-glucosamine + Acetate (R04587, EC 3.5.1.108). Catalysed by UDP-3-O-[3-hydroxymyristoyl] N-acetylglucosamine deacetylase: lpxC (TX73_018250).
Step 3: UDP-3-O-(3-hydroxytetradecanoyl)-D-glucosamine <=> UDP-2,3-bis(3-hydroxytetradecanoyl)glucosamine. UDP-3-O-(3-hydroxytetradecanoyl)-D-glucosamine + (3R)-3-Hydroxytetradecanoyl-[acyl-carrier protein] <=> UDP-2,3-bis(3-hydroxytetradecanoyl)glucosamine + Acyl-carrier protein (R04550, EC 2.3.1.191). Catalysed by UDP-3-O-[3-hydroxymyristoyl] glucosamine N-acyltransferase: lpxD (TX73_015095).
Step 4: UDP-2,3-bis(3-hydroxytetradecanoyl)glucosamine <=> Lipid X. UDP-2,3-bis(3-hydroxytetradecanoyl)glucosamine + H2O <=> UMP + Lipid X (R04549, EC 3.6.1.54). Catalysed by UDP-2,3-diacylglucosamine hydrolase: lpxI (TX73_015080).
Step 5: UDP-2,3-bis(3-hydroxytetradecanoyl)glucosamine + Lipid X <=> Lipid A disaccharide. UDP-2,3-bis(3-hydroxytetradecanoyl)glucosamine + Lipid X <=> UDP + Lipid A disaccharide (R04606, EC 2.4.1.182). Catalysed by lipid-A-disaccharide synthase: lpxB (TX73_015075).
Step 6: Lipid A disaccharide <=> 2,3,2'3'-Tetrakis(3-hydroxytetradecanoyl)-D-glucosaminyl-1,6-beta-D-glucosamine 1,4'-bisphosphate. ATP + Lipid A disaccharide <=> ADP + 2,3,2'3'-Tetrakis(3-hydroxytetradecanoyl)-D-glucosaminyl-1,6-beta-D-glucosamine 1,4'-bisphosphate (R04657, EC 2.7.1.130). Catalysed by tetraacyldisaccharide 4'-kinase: lpxK (TX73_005950).
Step 7: 2,3,2'3'-Tetrakis(3-hydroxytetradecanoyl)-D-glucosaminyl-1,6-beta-D-glucosamine 1,4'-bisphosphate <=> 3-Deoxy-D-manno-octulosonyl-lipid IV(A). 2,3,2'3'-Tetrakis(3-hydroxytetradecanoyl)-D-glucosaminyl-1,6-beta-D-glucosamine 1,4'-bisphosphate + CMP-3-deoxy-D-manno-octulosonate <=> 3-Deoxy-D-manno-octulosonyl-lipid IV(A) + CMP (R04658, EC 2.4.99.12). Catalysed by 3-deoxy-D-manno-octulosonic-acid transferase: TX73_005945.
Step 8: 3-Deoxy-D-manno-octulosonyl-lipid IV(A) <=> KDO2-lipid IVA. 3-Deoxy-D-manno-octulosonyl-lipid IV(A) + CMP-3-deoxy-D-manno-octulosonate <=> KDO2-lipid IVA + CMP (R05074, EC 2.4.99.13). Catalysed by 3-deoxy-D-manno-octulosonic-acid transferase: TX73_005945.
Step 9: KDO2-lipid IVA <=> Lauroyl-KDO2-lipid IV(A). Dodecanoyl-[acyl-carrier protein] + KDO2-lipid IVA <=> Lauroyl-KDO2-lipid IV(A) + Acyl-carrier protein (R05146, EC 2.3.1.241). Catalysed by Kdo2-lipid IVA lauroyltransferase/acyltransferase: TX73_010395.
Step 10: Lauroyl-KDO2-lipid IV(A) <=> KDO2-lipid A. Reaction R05075. No gene is listed for this step.

[Reaction sequence 58 (genes listed for only part of it)]
Step 1: alpha-D-Glucose <=> alpha-D-Glucose 6-phosphate. Reaction R01786 or R02189 or R09085. No gene is listed for this step.
Step 2: alpha-D-Glucose 6-phosphate <=> D-Fructose 6-phosphate. Reaction R13199 (TX73_018835), as in step 9 of reaction sequence 6.
Step 3: D-Fructose 6-phosphate <=> D-Fructose 1,6-bisphosphate. ATP + D-Fructose 6-phosphate <=> ADP + D-Fructose 1,6-bisphosphate (R00756, EC 2.7.1.11). Catalysed by 6-phosphofructokinase 2: TX73_001970.
Step 4: D-Fructose 1,6-bisphosphate <=> Glycerone phosphate + D-Glyceraldehyde 3-phosphate. Reaction R01068 (TX73_004845, fba), as in step 5 of reaction sequence 4.
Step 5: Glycerone phosphate <=> D-Glyceraldehyde 3-phosphate. Reaction R01015 (tpiA), as in step 4 of reaction sequence 4.
Step 6: D-Glyceraldehyde 3-phosphate <=> 3-Phospho-D-glyceroyl phosphate. Reaction R01061 (gap), as in step 3 of reaction sequence 4.
Step 7: 3-Phospho-D-glyceroyl phosphate <=> 3-Phospho-D-glycerate. Reaction R01512 (TX73_004860), as in step 2 of reaction sequence 4.
Step 8: 3-Phospho-D-glycerate <=> 2-Phospho-D-glycerate. Reaction R01518 (gpmI), as in step 3 of reaction sequence 12.
Step 9: 2-Phospho-D-glycerate <=> Phosphoenolpyruvate. Reaction R00658 (eno), as in step 2 of reaction sequence 12.
Step 10: Phosphoenolpyruvate <=> Pyruvate. ATP + Pyruvate <=> ADP + Phosphoenolpyruvate (R00200, EC 2.7.1.40). Catalysed by pyruvate kinase: TX73_011750, pyk (TX73_021735).

[Reaction sequence 59 (genes listed for only part of it)]
Step 1: L-Aspartate <=> 4-Phospho-L-aspartate. Reaction R00480 (TX73_003125), as in step 1 of reaction sequence 10.
Step 2: 4-Phospho-L-aspartate <=> L-Aspartate 4-semialdehyde. Reaction R02291 (TX73_001190), as in step 2 of reaction sequence 10.
Step 3: L-Aspartate 4-semialdehyde <=> L-Homoserine. Reaction R01773 (TX73_012940), as in step 3 of reaction sequence 19. Alternatively: Reaction R01775 (TX73_012940), as in step 3 of reaction sequence 19.
Step 4: L-Homoserine <=> O-Succinyl-L-homoserine. Succinyl-CoA + L-Homoserine <=> CoA + O-Succinyl-L-homoserine (R01777, EC 2.3.1.46). Catalysed by homoserine O-acetyltransferase/O-succinyltransferase: TX73_023025; homoserine O-succinyltransferase/O-acetyltransferase: TX73_023840.
Step 5: O-Succinyl-L-homoserine <=> L-Cystathionine. Reaction R03260. No gene is listed for this step.
Step 6: From the product of step 3: L-Homoserine <=> O-Phospho-L-homoserine. Reaction R01771 (TX73_022120), as in step 4 of reaction sequence 19.
Step 7: O-Phospho-L-homoserine <=> L-Cystathionine. Reaction R13363. No gene is listed for this step.
Step 8: L-Cystathionine <=> L-Homocysteine. L-Cystathionine + H2O <=> L-Homocysteine + Ammonia + Pyruvate (R01286, EC 4.4.1.13). Catalysed by cysteine-S-conjugate beta-lyase: metC (TX73_013235).
Step 9: L-Homocysteine <=> L-Methionine. 5-Methyltetrahydrofolate + L-Homocysteine <=> Tetrahydrofolate + L-Methionine (R00946, EC 2.1.1.13). Catalysed by 5-methyltetrahydrofolate--homocysteine methyltransferase: metH (TX73_019180). Alternatively: 5-Methyltetrahydropteroyltri-L-glutamate + L-Homocysteine <=> Tetrahydropteroyltri-L-glutamate + L-Methionine (R04405, EC 2.1.1.14). Catalysed by 5-methyltetrahydropteroyltriglutamate--homocysteine methyltransferase: TX73_011255, metE (TX73_012380).

[Reaction sequence 60 (genes listed for only part of it)]
Step 1: L-Glutamate <=> L-Glutamyl-tRNA(Glu). tRNA(Glu) + L-Glutamate + ATP <=> L-Glutamyl-tRNA(Glu) + Diphosphate + AMP (R05578, EC 6.1.1.17). Catalysed by glutamyl-tRNA synthetase: gltX (TX73_015060).
Step 2: L-Glutamyl-tRNA(Glu) <=> (S)-4-Amino-5-oxopentanoate. Reaction R04109. No gene is listed for this step.
Step 3: (S)-4-Amino-5-oxopentanoate <=> 5-Aminolevulinate. Reaction R02272. No gene is listed for this step.
Step 4: 5-Aminolevulinate <=> Porphobilinogen. 2 5-Aminolevulinate <=> Porphobilinogen + 2 H2O (R00036, EC 4.2.1.24). Catalysed by porphobilinogen synthase: hemB (TX73_014055).
Step 5: Porphobilinogen <=> Hydroxymethylbilane. 4 Porphobilinogen + H2O <=> Hydroxymethylbilane + 4 Ammonia (R00084, EC 2.5.1.61). Catalysed by hydroxymethylbilane synthase: hemC (TX73_007735).
Step 6: Hydroxymethylbilane <=> Uroporphyrinogen III. Hydroxymethylbilane <=> Uroporphyrinogen III + H2O (R03165, EC 4.2.1.75). Catalysed by uroporphyrinogen-III synthase: TX73_001330, TX73_020895.
Step 7: Uroporphyrinogen III <=> Coproporphyrinogen III. Uroporphyrinogen III <=> Coproporphyrinogen III + 4 CO2 (R03197, EC 4.1.1.37). Catalysed by uroporphyrinogen decarboxylase: hemE (TX73_007755).
Step 8: Coproporphyrinogen III <=> Protoporphyrinogen IX. Coproporphyrinogen III + Oxygen <=> Protoporphyrinogen IX + 2 CO2 + 2 H2O (R03220, EC 1.3.3.3). Catalysed by coproporphyrinogen III oxidase: hemF (TX73_007780). Alternatively: Coproporphyrinogen III + 2 S-Adenosyl-L-methionine <=> Protoporphyrinogen IX + 2 CO2 + 2 L-Methionine + 2 5'-Deoxyadenosine (R06895, EC 1.3.98.3). Catalysed by oxygen-independent coproporphyrinogen III oxidase: hemN (TX73_008565).
Step 9: Protoporphyrinogen IX <=> Protoporphyrin. Protoporphyrinogen IX + 3 Acceptor <=> Protoporphyrin + 3 Reduced acceptor (R12605, EC 1.3.99.-). Catalysed by protoporphyrinogen IX oxidase: hemJ (TX73_001545).
Step 10: Protoporphyrin <=> Heme. Protoporphyrin + Fe2+ <=> Heme + 2 H+ (R00310, EC 4.98.1.1). Catalysed by protoporphyrin/coproporphyrin ferrochelatase: hemH (TX73_004510).

[Reaction sequence 61 (genes listed for only part of it)]
Step 1: D-Ribulose 1,5-bisphosphate <=> 2-Phosphoglycolate + 3-Phospho-D-glycerate. D-Ribulose 1,5-bisphosphate + Oxygen <=> 3-Phospho-D-glycerate + 2-Phosphoglycolate (R03140, EC 4.1.1.39). Catalysed by ribulose-bisphosphate carboxylase large chain: TX73_001365, TX73_008010, TX73_024100; ribulose-bisphosphate carboxylase small chain: TX73_008015.
Step 2: 2-Phosphoglycolate <=> Glycolate. 2-Phosphoglycolate + H2O <=> Glycolate + Orthophosphate (R01334, EC 3.1.3.18). Catalysed by phosphoglycolate phosphatase: TX73_010205.
Step 3: Glycolate + Oxygen <=> Glyoxylate + Hydrogen peroxide (R00475, EC 1.1.3.15). Catalysed by glycolate dehydrogenase FAD-linked subunit: TX73_005805; glycolate dehydrogenase FAD-binding subunit: TX73_005810; glycolate dehydrogenase iron-sulfur subunit: glcF (TX73_005815).
Step 4: Hydrogen peroxide => Oxygen. 2 Hydrogen peroxide <=> Oxygen + 2 H2O (R00009, EC 1.11.1.6). Catalysed by catalase: TX73_017115.
Step 5: From the product of step 3: Glyoxylate + L-Glutamate <=> 2-Oxoglutarate + Glycine. Glycine + 2-Oxoglutarate <=> Glyoxylate + L-Glutamate (R00372, EC 2.6.1.44). Catalysed by alanine-glyoxylate transaminase / serine-glyoxylate transaminase / serine-pyruvate transaminase: TX73_004070.
Alternative to step 5: Glyoxylate <=> Glycine. L-Alanine + Glyoxylate <=> Pyruvate + Glycine (R00369, EC 2.6.1.44). Catalysed by alanine-glyoxylate transaminase / serine-glyoxylate transaminase / serine-pyruvate transaminase: TX73_004070.
Step 6: Glycine <=> L-Serine. 5,10-Methylenetetrahydrofolate + Glycine + H2O <=> Tetrahydrofolate + L-Serine (R00945, EC 2.1.2.1). Catalysed by glycine hydroxymethyltransferase: TX73_014115, TX73_014480.
Step 7: L-Serine + Glyoxylate <=> Hydroxypyruvate + Glycine (R00588, EC 2.6.1.45). Catalysed by alanine-glyoxylate transaminase / serine-glyoxylate transaminase / serine-pyruvate transaminase: TX73_004070.
Step 8: Hydroxypyruvate <=> D-Glycerate. D-Glycerate + NAD+ <=> Hydroxypyruvate + NADH + H+ (R01388, EC 1.1.1.26). Catalysed by glyoxylate reductase: TX73_002195.
Step 9: D-Glycerate <=> 3-Phospho-D-glycerate. Reaction R01514. No gene is listed for this step.
Step 10: From the product of step 7: Glycine <=> Ammonia. Reaction R01221 (gcvP, lpdA, gcvT, gcvH), as in step 4 of reaction sequence 34.

[Reaction sequence 62]
Step 1: Phenylacetic acid <=> Phenylacetyl-CoA. ATP + Phenylacetic acid + CoA <=> AMP + Diphosphate + Phenylacetyl-CoA (R02539, EC 6.2.1.30). Catalysed by phenylacetate-CoA ligase: TX73_006310, TX73_007335, paaF (TX73_008865).
Step 2: Phenylacetyl-CoA <=> 2-(1,2-Epoxy-1,2-dihydrophenyl)acetyl-CoA. Phenylacetyl-CoA + Oxygen + NADPH + H+ <=> 2-(1,2-Epoxy-1,2-dihydrophenyl)acetyl-CoA + H2O + NADP+ (R09838, EC 1.14.13.149). Catalysed by ring-1,2-phenylacetyl-CoA epoxidase subunit PaaA: paaA (TX73_019510); ring-1,2-phenylacetyl-CoA epoxidase subunit PaaB: paaB (TX73_019505); ring-1,2-phenylacetyl-CoA epoxidase subunit PaaC: paaC (TX73_019500); ring-1,2-phenylacetyl-CoA epoxidase subunit PaaD: paaJ (TX73_019495); ring-1,2-phenylacetyl-CoA epoxidase subunit PaaE: paaK (TX73_019490).
Step 3: 2-(1,2-Epoxy-1,2-dihydrophenyl)acetyl-CoA <=> 2-Oxepin-2(3H)-ylideneacetyl-CoA (R09837, EC 5.3.3.18). Catalysed by 2-(1,2-epoxy-1,2-dihydrophenyl)acetyl-CoA isomerase: TX73_002510, TX73_009040.
Step 4: 2-Oxepin-2(3H)-ylideneacetyl-CoA <=> 3-Oxo-5,6-dehydrosuberyl-CoA semialdehyde. 2-Oxepin-2(3H)-ylideneacetyl-CoA + H2O <=> 3-Oxo-5,6-dehydrosuberyl-CoA semialdehyde (R09836, EC 3.3.2.12). Catalysed by oxepin-CoA hydrolase / 3-oxo-5,6-dehydrosuberyl-CoA semialdehyde dehydrogenase: paaZ (TX73_008875).
Step 5: 3-Oxo-5,6-dehydrosuberyl-CoA semialdehyde <=> 3-Oxo-5,6-dehydrosuberyl-CoA. 3-Oxo-5,6-dehydrosuberyl-CoA semialdehyde + NADP+ + H2O <=> 3-Oxo-5,6-dehydrosuberyl-CoA + NADPH + H+ (R09820, EC 1.2.1.91). Catalysed by oxepin-CoA hydrolase / 3-oxo-5,6-dehydrosuberyl-CoA semialdehyde dehydrogenase: paaZ.
Step 6: 3-Oxo-5,6-dehydrosuberyl-CoA <=> 5-Carboxy-2-pentenoyl-CoA. 3-Oxo-5,6-dehydrosuberyl-CoA + CoA <=> 5-Carboxy-2-pentenoyl-CoA + Acetyl-CoA (R09839, EC 2.3.1.223). Catalysed by 2-(1,2-epoxy-1,2-dihydrophenyl)acetyl-CoA isomerase: TX73_002510, TX73_009040.
Step 7: 5-Carboxy-2-pentenoyl-CoA <=> (3S)-3-Hydroxyadipyl-CoA. 5-Carboxy-2-pentenoyl-CoA + H2O <=> (3S)-3-Hydroxyadipyl-CoA (R06942, EC 4.2.1.17). Catalysed by enoyl-CoA hydratase: TX73_009315; 3-hydroxyacyl-CoA dehydrogenase / enoyl-CoA hydratase / 3-hydroxybutyryl-CoA epimerase: TX73_004220.
Step 8: (3S)-3-Hydroxyadipyl-CoA <=> 3-Oxoadipyl-CoA. (3S)-3-Hydroxyadipyl-CoA + NAD+ <=> 3-Oxoadipyl-CoA + NADH + H+ (R06941, EC 1.1.1.157, 1.1.1.35). Catalysed by 3-hydroxybutyryl-CoA dehydrogenase: TX73_024670; 3-hydroxyacyl-CoA dehydrogenase / enoyl-CoA hydratase / 3-hydroxybutyryl-CoA epimerase: TX73_004220.
Step 9: 3-Oxoadipyl-CoA <=> Succinyl-CoA. Succinyl-CoA + Acetyl-CoA <=> CoA + 3-Oxoadipyl-CoA (R00829, EC 2.3.1.16). Catalysed by acetyl-CoA acyltransferase: TX73_008765, TX73_019245.

[Reaction sequence 63 (genes listed for only part of it)]
Step 1: GTP <=> 2,5-Diamino-6-(5-phospho-D-ribosylamino)pyrimidin-4(3H)-one. GTP + 4 H2O <=> Formate + 2,5-Diamino-6-(5-phospho-D-ribosylamino)pyrimidin-4(3H)-one + 2 Orthophosphate (R00425, EC 3.5.4.25). Catalysed by 3,4-dihydroxy 2-butanone 4-phosphate synthase / GTP cyclohydrolase II: ribB (TX73_005620).
Step 2: 2,5-Diamino-6-(5-phospho-D-ribosylamino)pyrimidin-4(3H)-one <=> 5-Amino-6-(5'-phosphoribosylamino)uracil. 2,5-Diamino-6-(5-phospho-D-ribosylamino)pyrimidin-4(3H)-one + H2O <=> 5-Amino-6-(5'-phosphoribosylamino)uracil + Ammonia (R03459, EC 3.5.4.26). Catalysed by diaminohydroxyphosphoribosylaminopyrimidine deaminase / 5-amino-6-(5-phosphoribosylamino)uracil reductase: ribD (TX73_014125).
Step 3: 5-Amino-6-(5'-phosphoribosylamino)uracil <=> 5-Amino-6-(5'-phospho-D-ribitylamino)uracil. 5-Amino-6-(5'-phospho-D-ribitylamino)uracil + NADP+ <=> 5-Amino-6-(5'-phosphoribosylamino)uracil + NADPH + H+ (R03458, EC 1.1.1.193). Catalysed by diaminohydroxyphosphoribosylaminopyrimidine deaminase / 5-amino-6-(5-phosphoribosylamino)uracil reductase: ribD.
Step 4: 5-Amino-6-(5'-phospho-D-ribitylamino)uracil <=> 5-Amino-6-(1-D-ribitylamino)uracil. Reaction R07280. No gene is listed for this step.
Step 5: New starting compound: D-Ribulose 5-phosphate <=> L-3,4-Dihydroxybutan-2-one 4-phosphate. D-Ribulose 5-phosphate <=> L-3,4-Dihydroxybutan-2-one 4-phosphate + Formate (R07281, EC 4.1.99.12). Catalysed by 3,4-dihydroxy 2-butanone 4-phosphate synthase / GTP cyclohydrolase II: ribB.
Step 6: 5-Amino-6-(1-D-ribitylamino)uracil + L-3,4-Dihydroxybutan-2-one 4-phosphate <=> 6,7-Dimethyl-8-(D-ribityl)lumazine. 5-Amino-6-(1-D-ribitylamino)uracil + L-3,4-Dihydroxybutan-2-one 4-phosphate <=> 6,7-Dimethyl-8-(D-ribityl)lumazine + 2 H2O + Orthophosphate (R04457, EC 2.5.1.78). Catalysed by 6,7-dimethyl-8-ribityllumazine synthase: ribH (TX73_014135), TX73_022615.
Step 7: 6,7-Dimethyl-8-(D-ribityl)lumazine <=> Riboflavin. 2 6,7-Dimethyl-8-(D-ribityl)lumazine <=> Riboflavin + 5-Amino-6-(1-D-ribitylamino)uracil (R00066, EC 2.5.1.9). Catalysed by riboflavin synthase: TX73_014130.
Step 8: Riboflavin <=> FMN. ATP + Riboflavin <=> ADP + FMN (R00549, EC 2.7.1.26). Catalysed by riboflavin kinase / FMN adenylyltransferase: TX73_022700.
Step 9: FMN <=> FAD. ATP + FMN <=> Diphosphate + FAD (R00161, EC 2.7.7.2). Catalysed by riboflavin kinase / FMN adenylyltransferase: TX73_022700.

[Reaction sequence 64]
Step 1: ADP <=> dADP. dADP + Thioredoxin disulfide + H2O <=> Thioredoxin + ADP (R02017, EC 1.17.4.1). Catalysed by ribonucleoside-diphosphate reductase alpha chain: TX73_015440.
Step 2: dADP <=> dATP. ATP + dADP <=> ADP + dATP (R01137, EC 2.7.4.6). Catalysed by nucleoside-diphosphate kinase: ndk.
Step 3: New starting compound: GDP <=> dGDP. dGDP + Thioredoxin disulfide + H2O <=> GDP + Thioredoxin (R02019, EC 1.17.4.1). Catalysed by ribonucleoside-diphosphate reductase alpha chain: TX73_015440.
Step 4: dGDP <=> dGTP. ATP + dGDP <=> ADP + dGTP (R01857, EC 2.7.4.6). Catalysed by nucleoside-diphosphate kinase: ndk.
Step 5: New starting compound: CDP <=> dCDP. dCDP + Thioredoxin disulfide + H2O <=> Thioredoxin + CDP (R02024, EC 1.17.4.1). Catalysed by ribonucleoside-diphosphate reductase alpha chain: TX73_015440.
Step 6: dCDP <=> dCTP. ATP + dCDP <=> ADP + dCTP (R02326, EC 2.7.4.6). Catalysed by nucleoside-diphosphate kinase: ndk.
Step 7: New starting compound: UDP <=> dUDP. dUDP + Thioredoxin disulfide + H2O <=> Thioredoxin + UDP (R02018, EC 1.17.4.1). Catalysed by ribonucleoside-diphosphate reductase alpha chain: TX73_015440.
Step 8: dUDP <=> dUTP. ATP + dUDP <=> ADP + dUTP (R02331, EC 2.7.4.6). Catalysed by nucleoside-diphosphate kinase: ndk.

[Reaction sequence 65 (genes listed for only part of it)]
Step 1: D-Glyceraldehyde 3-phosphate + Pyruvate <=> 1-Deoxy-D-xylulose 5-phosphate. Pyruvate + D-Glyceraldehyde 3-phosphate <=> 1-Deoxy-D-xylulose 5-phosphate + CO2 (R05636, EC 2.2.1.7). Catalysed by 1-deoxy-D-xylulose-5-phosphate synthase: dxs (TX73_004905).
Step 2: 1-Deoxy-D-xylulose 5-phosphate <=> 2-C-Methyl-D-erythritol 4-phosphate. 2-C-Methyl-D-erythritol 4-phosphate + NADP+ <=> 1-Deoxy-D-xylulose 5-phosphate + NADPH + H+ (R05688, EC 1.1.1.267). Catalysed by 1-deoxy-D-xylulose-5-phosphate reductoisomerase: dxr (TX73_015110).
Step 3: 2-C-Methyl-D-erythritol 4-phosphate <=> 4-(Cytidine 5'-diphospho)-2-C-methyl-D-erythritol. 2-C-Methyl-D-erythritol 4-phosphate + CTP <=> 4-(Cytidine 5'-diphospho)-2-C-methyl-D-erythritol + Diphosphate (R05633, EC 2.7.7.60). Catalysed by 2-C-methyl-D-erythritol 4-phosphate cytidylyltransferase / 2-C-methyl-D-erythritol 2,4-cyclodiphosphate synthase: TX73_013405.
Step 4: 4-(Cytidine 5'-diphospho)-2-C-methyl-D-erythritol <=> 2-Phospho-4-(cytidine 5'-diphospho)-2-C-methyl-D-erythritol. 4-(Cytidine 5'-diphospho)-2-C-methyl-D-erythritol + ATP <=> 2-Phospho-4-(cytidine 5'-diphospho)-2-C-methyl-D-erythritol + ADP (R05634, EC 2.7.1.148). Catalysed by 4-diphosphocytidyl-2-C-methyl-D-erythritol kinase: TX73_005340.
Step 5: 2-Phospho-4-(cytidine 5'-diphospho)-2-C-methyl-D-erythritol <=> 2-C-Methyl-D-erythritol 2,4-cyclodiphosphate. 2-Phospho-4-(cytidine 5'-diphospho)-2-C-methyl-D-erythritol <=> 2-C-Methyl-D-erythritol 2,4-cyclodiphosphate + CMP (R05637, EC 4.6.1.12). Catalysed by 2-C-methyl-D-erythritol 4-phosphate cytidylyltransferase / 2-C-methyl-D-erythritol 2,4-cyclodiphosphate synthase: TX73_013405.
Step 6: 2-C-Methyl-D-erythritol 2,4-cyclodiphosphate <=> 1-Hydroxy-2-methyl-2-butenyl 4-diphosphate. 2-C-Methyl-D-erythritol 2,4-cyclodiphosphate + 2 Reduced ferredoxin <=> 1-Hydroxy-2-methyl-2-butenyl 4-diphosphate + H2O + 2 Oxidized ferredoxin (R08689, EC 1.17.7.1). Catalysed by (E)-4-hydroxy-3-methylbut-2-enyl-diphosphate synthase: ispG (TX73_002690). Alternatively: 1-Hydroxy-2-methyl-2-butenyl 4-diphosphate + H2O + Oxidized flavodoxin <=> 2-C-Methyl-D-erythritol 2,4-cyclodiphosphate + Reduced flavodoxin (R10859, EC 1.17.7.3). Catalysed by (E)-4-hydroxy-3-methylbut-2-enyl-diphosphate synthase: ispG.
Step 7: 1-Hydroxy-2-methyl-2-butenyl 4-diphosphate <=> Isopentenyl diphosphate. 1-Hydroxy-2-methyl-2-butenyl 4-diphosphate + 2 Reduced ferredoxin + 2 H+ <=> Isopentenyl diphosphate + 2 Oxidized ferredoxin + H2O (R05884, EC 1.17.7.4). Catalysed by 4-hydroxy-3-methylbut-2-en-1-yl diphosphate reductase: ispH (TX73_019340), ispH (TX73_022125).
Step 8: Isopentenyl diphosphate <=> Dimethylallyl diphosphate. Reaction R01123. No gene is listed for this step.

[Reaction sequence 66 (genes listed for only part of it)]
Step 1: Malonyl-[acyl-carrier protein] <=> Malonyl-[acp] methyl ester. Reaction R09543. No gene is listed for this step.
Step 2: Malonyl-[acp] methyl ester <=> 3-Ketoglutaryl-[acp] methyl ester. Malonyl-[acp] methyl ester + Malonyl-[acyl-carrier protein] <=> 3-Ketoglutaryl-[acp] methyl ester + CO2 + Acyl-carrier protein (R10115, EC 2.3.1.179, 2.3.1.41). Catalysed by 3-oxoacyl-[acyl-carrier-protein] synthase I: fabB; 3-oxoacyl-[acyl-carrier-protein] synthase II: TX73_010405, TX73_010410, fabF.
Step 3: 3-Ketoglutaryl-[acp] methyl ester <=> 3-Hydroxyglutaryl-[acp] methyl ester. 3-Ketoglutaryl-[acp] methyl ester + NADPH + H+ <=> 3-Hydroxyglutaryl-[acp] methyl ester + NADP+ (R10116, EC 1.1.1.100). Catalysed by 3-oxoacyl-[acyl-carrier protein] reductase: TX73_004610, TX73_004615, TX73_008650, TX73_011140, fabG, TX73_017080, TX73_023875, TX73_024180.
Step 4: 3-Hydroxyglutaryl-[acp] methyl ester <=> Enoylglutaryl-[acp] methyl ester. 3-Hydroxyglutaryl-[acp] methyl ester <=> Enoylglutaryl-[acp] methyl ester + H2O (R10117, EC 4.2.1.59). Catalysed by 3-hydroxyacyl-[acyl-carrier-protein] dehydratase: TX73_010415, fabZ.
Step 5: Enoylglutaryl-[acp] methyl ester <=> Glutaryl-[acp] methyl ester. Enoylglutaryl-[acp] methyl ester + NADPH + H+ <=> Glutaryl-[acp] methyl ester + NADP+ (R10118, EC 1.3.1.10). Catalysed by enoyl-[acyl-carrier protein] reductase I: fabI.
Step 6: Glutaryl-[acp] methyl ester <=> 3-Ketopimeloyl-[acp] methyl ester. Glutaryl-[acp] methyl ester + Malonyl-[acyl-carrier protein] <=> 3-Ketopimeloyl-[acp] methyl ester + CO2 + Acyl-carrier protein (R10119, EC 2.3.1.179, 2.3.1.41). Catalysed by 3-oxoacyl-[acyl-carrier-protein] synthase I: fabB; 3-oxoacyl-[acyl-carrier-protein] synthase II: TX73_010405, TX73_010410, fabF.
Step 7: 3-Ketopimeloyl-[acp] methyl ester <=> 3-Hydroxypimeloyl-[acp] methyl ester. 3-Ketopimeloyl-[acp] methyl ester + NADPH + H+ <=> 3-Hydroxypimeloyl-[acp] methyl ester + NADP+ (R10120, EC 1.1.1.100). Catalysed by 3-oxoacyl-[acyl-carrier protein] reductase: TX73_004610, TX73_004615, TX73_008650, TX73_011140, fabG, TX73_017080, TX73_023875, TX73_024180.
Step 8: 3-Hydroxypimeloyl-[acp] methyl ester <=> Enoylpimeloyl-[acp] methyl ester. 3-Hydroxypimeloyl-[acp] methyl ester <=> Enoylpimeloyl-[acp] methyl ester + H2O (R10121, EC 4.2.1.59). Catalysed by 3-hydroxyacyl-[acyl-carrier-protein] dehydratase: TX73_010415, fabZ.
Step 9: Enoylpimeloyl-[acp] methyl ester <=> Pimeloyl-[acyl-carrier protein] methyl ester. Enoylpimeloyl-[acp] methyl ester + NADPH + H+ <=> Pimeloyl-[acyl-carrier protein] methyl ester + NADP+ (R10122, EC 1.3.1.10). Catalysed by enoyl-[acyl-carrier protein] reductase I: fabI.
Step 10: Pimeloyl-[acyl-carrier protein] methyl ester <=> Pimeloyl-[acyl-carrier protein]. Reaction R09725. No gene is listed for this step.

[Reaction sequence 67]
Step 1: Glycine <=> L-Serine. Reaction R00945 (TX73_014115, TX73_014480), as in step 6 of reaction sequence 61.
Step 2: L-Serine <=> Hydroxypyruvate. Reaction R00588 (TX73_004070), as in step 7 of reaction sequence 61.
Step 3: Hydroxypyruvate <=> D-Glycerate. Reaction R01388 (TX73_002195), as in step 8 of reaction sequence 61.
Step 4: D-Glycerate <=> 2-Phospho-D-glycerate. D-Glycerate + ATP <=> 2-Phospho-D-glycerate + ADP (R08572, EC 2.7.1.165). Catalysed by glycerate 2-kinase: TX73_009245.
Step 5: 2-Phospho-D-glycerate <=> Phosphoenolpyruvate. Reaction R00658 (eno), as in step 2 of reaction sequence 12.
Step 6: Phosphoenolpyruvate <=> Oxaloacetate. Orthophosphate + Oxaloacetate <=> H2O + Phosphoenolpyruvate + CO2 (R00345, EC 4.1.1.31). Catalysed by phosphoenolpyruvate carboxylase: ppc (TX73_009115).
Step 7: Oxaloacetate <=> (S)-Malate. Reaction R00342 (mdh), as in step 10 of reaction sequence 3.

The pathway described above: Metabolic pathways - Rhodopseudomonas palustris CGA009
KEGG pathway rpa01100
